# Biosynthesis of cofactors - Denitratisoma sp. DHT3
KEGG pathway deni01240
Organism: Denitratisoma sp. DHT3 (Prokaryotes > Bacteria > Betaproteobacteria > Denitratisoma)
Projected from a reference pathway through KEGG orthologs, so not all of it need apply to this organism.
Only part of this genome's gene assignments is listed here.
Class: Pathway map

Pimeloyl-ACP biosynthesis, BioC-BioH pathway, malonyl-ACP => pimeloyl-ACP (module M00572, complete in this genome)
Step 1: Malonyl-[acyl-carrier protein] => Malonyl-[acp] methyl ester. Reaction R09543.
Step 2: Malonyl-[acp] methyl ester => 3-Ketoglutaryl-[acp] methyl ester. Malonyl-[acp] methyl ester + Malonyl-[acyl-carrier protein] <=> 3-Ketoglutaryl-[acp] methyl ester + CO2 + Acyl-carrier protein (R10115, EC 2.3.1.179). Catalysed by 3-oxoacyl-[acyl-carrier-protein] synthase II: fabF (B9N43_03485).
Step 3: 3-Ketoglutaryl-[acp] methyl ester => 3-Hydroxyglutaryl-[acp] methyl ester. 3-Ketoglutaryl-[acp] methyl ester + NADPH + H+ <=> 3-Hydroxyglutaryl-[acp] methyl ester + NADP+ (R10116, EC 1.1.1.100). Catalysed by 3-oxoacyl-[acyl-carrier protein] reductase: B9N43_04360, B9N43_09160.
Step 4: 3-Hydroxyglutaryl-[acp] methyl ester => Enoylglutaryl-[acp] methyl ester. 3-Hydroxyglutaryl-[acp] methyl ester <=> Enoylglutaryl-[acp] methyl ester + H2O (R10117, EC 4.2.1.59). Catalysed by 3-hydroxyacyl-[acyl-carrier-protein] dehydratase: fabZ (B9N43_04080).
Step 5: Enoylglutaryl-[acp] methyl ester => Glutaryl-[acp] methyl ester. Reaction R10118.
Step 6: Glutaryl-[acp] methyl ester => 3-Ketopimeloyl-[acp] methyl ester. Glutaryl-[acp] methyl ester + Malonyl-[acyl-carrier protein] <=> 3-Ketopimeloyl-[acp] methyl ester + CO2 + Acyl-carrier protein (R10119, EC 2.3.1.179). Catalysed by 3-oxoacyl-[acyl-carrier-protein] synthase II: fabF.
Step 7: 3-Ketopimeloyl-[acp] methyl ester => 3-Hydroxypimeloyl-[acp] methyl ester. 3-Ketopimeloyl-[acp] methyl ester + NADPH + H+ <=> 3-Hydroxypimeloyl-[acp] methyl ester + NADP+ (R10120, EC 1.1.1.100). Catalysed by 3-oxoacyl-[acyl-carrier protein] reductase: B9N43_04360, B9N43_09160.
Step 8: 3-Hydroxypimeloyl-[acp] methyl ester => Enoylpimeloyl-[acp] methyl ester. 3-Hydroxypimeloyl-[acp] methyl ester <=> Enoylpimeloyl-[acp] methyl ester + H2O (R10121, EC 4.2.1.59). Catalysed by 3-hydroxyacyl-[acyl-carrier-protein] dehydratase: fabZ.
Step 9: Enoylpimeloyl-[acp] methyl ester => Pimeloyl-[acyl-carrier protein] methyl ester. Reaction R10122.
Step 10: Pimeloyl-[acyl-carrier protein] methyl ester => Pimeloyl-[acyl-carrier protein]. Reaction R09725.

Biotin biosynthesis, pimeloyl-ACP/CoA => biotin (module M00123, complete in this genome)
Step 1: Pimeloyl-[acyl-carrier protein] => 8-Amino-7-oxononanoate. Pimeloyl-[acyl-carrier protein] + L-Alanine <=> 8-Amino-7-oxononanoate + Acyl-carrier protein + CO2 (R10124, EC 2.3.1.47). Catalysed by 8-amino-7-oxononanoate synthase: bioF (B9N43_03075).
Step 2: New starting compound: Pimeloyl-CoA => 8-Amino-7-oxononanoate. Pimeloyl-CoA + L-Alanine <=> 8-Amino-7-oxononanoate + CoA + CO2 (R03210, EC 2.3.1.47). Catalysed by 8-amino-7-oxononanoate synthase: bioF.
Step 3: 8-Amino-7-oxononanoate => 7,8-Diaminononanoate. Reaction R03231.
Step 4: 7,8-Diaminononanoate => Dethiobiotin. ATP + 7,8-Diaminononanoate + CO2 <=> ADP + Orthophosphate + Dethiobiotin (R03182, EC 6.3.3.3). Catalysed by dethiobiotin synthetase: bioD (B9N43_03090).
Step 5: Dethiobiotin => Biotin. Dethiobiotin + Sulfur donor + 2 S-Adenosyl-L-methionine + 2 e- + 2 H+ <=> Biotin + 2 L-Methionine + 2 5'-Deoxyadenosine (R01078, EC 2.8.1.6). Catalysed by biotin synthase: bioB (B9N43_10790).

Lipoic acid biosynthesis, plants and bacteria, octanoyl-ACP => dihydrolipoyl-E2/H (module M00881, complete in this genome)
Step 1: Octanoyl-[acp] => [Lipoyl-carrier protein E2]-N6-octanoyl-L-lysine. Reaction R12427.
Step 2: [Lipoyl-carrier protein E2]-N6-octanoyl-L-lysine => Enzyme N6-(dihydrolipoyl)lysine. [Lipoyl-carrier protein E2]-N6-octanoyl-L-lysine + [Fe-S] cluster scaffold protein carrying a [4Fe-4S]2+ cluster + 2 S-Adenosyl-L-methionine + 2 Reduced [2Fe-2S] ferredoxin + 8 H+ <=> Enzyme N6-(dihydrolipoyl)lysine + [Fe-S] cluster scaffold protein + 2 Hydrogen sulfide + 4 Fe2+ + 2 L-Methionine + 2 5'-Deoxyadenosine + 2 Oxidized [2Fe-2S] ferredoxin (R12423, EC 2.8.1.8). Catalysed by lipoyl synthase: lipA (B9N43_10485), lipA (B9N43_11145).
Step 3: From the substrate of step 1: Octanoyl-[acp] => [Glycine cleavage system H]-N6-octanoyl-L-lysine. Reaction R12428.
Step 4: [Glycine cleavage system H]-N6-octanoyl-L-lysine => Dihydrolipoylprotein. [Glycine cleavage system H]-N6-octanoyl-L-lysine + [Fe-S] cluster scaffold protein carrying a [4Fe-4S]2+ cluster + 2 S-Adenosyl-L-methionine + 2 Reduced [2Fe-2S] ferredoxin + 8 H+ <=> Dihydrolipoylprotein + [Fe-S] cluster scaffold protein + 2 Hydrogen sulfide + 4 Fe2+ + 2 L-Methionine + 2 5'-Deoxyadenosine + 2 Oxidized [2Fe-2S] ferredoxin (R12424, EC 2.8.1.8). Catalysed by lipoyl synthase: lipA.

F420 biosynthesis, archaea (module M00378, partly present)
Step 1: 5-Amino-6-(1-D-ribitylamino)uracil => 5-Amino-5-(4-hydroxybenzyl)-6-(D-ribitylimino)-5,6-dihydrouracil. Reaction R12161.
Step 2: 5-Amino-5-(4-hydroxybenzyl)-6-(D-ribitylimino)-5,6-dihydrouracil => 7,8-Didemethyl-8-hydroxy-5-deazariboflavin. Reaction R12162.
Step 3: New starting compound: (2S)-2-Phospholactate => (2S)-Lactyl-2-diphospho-5'-guanosine. (2S)-2-Phospholactate + GTP <=> (2S)-Lactyl-2-diphospho-5'-guanosine + Diphosphate (R09397, EC 2.7.7.68). Catalysed by 2-phospho-L-lactate/phosphoenolpyruvate guanylyltransferase: cofC (B9N43_02435), cofC (B9N43_13415).
Step 4: (2S)-Lactyl-2-diphospho-5'-guanosine + 7,8-Didemethyl-8-hydroxy-5-deazariboflavin => Coenzyme F420-0. 7,8-Didemethyl-8-hydroxy-5-deazariboflavin + (2S)-Lactyl-2-diphospho-5'-guanosine <=> Coenzyme F420-0 + GMP (R09398, EC 2.7.8.28). Catalysed by LPPG:FO 2-phospho-L-lactate transferase: B9N43_13420.
Step 5: Coenzyme F420-0 => Coenzyme F420-1. Coenzyme F420-0 + GTP + L-Glutamate <=> Coenzyme F420-1 + GDP + Orthophosphate (R09399, EC 6.3.2.31). Catalysed by coenzyme F420-0:L-glutamate ligase / coenzyme F420-1:gamma-L-glutamate ligase: cofE (B9N43_13425).
Step 6: Coenzyme F420-1 => Coenzyme F420. Coenzyme F420-1 + GTP + L-Glutamate <=> Coenzyme F420 + GDP + Orthophosphate (R09400, EC 6.3.2.34). Catalysed by coenzyme F420-0:L-glutamate ligase / coenzyme F420-1:gamma-L-glutamate ligase: cofE.

Further reactions
Uroporphyrinogen III => Precorrin 2. 2 S-Adenosyl-L-methionine + Uroporphyrinogen III <=> 2 S-Adenosyl-L-homocysteine + Precorrin 2 (R03194, EC 2.1.1.107). Catalysed by uroporphyrin-III C-methyltransferase / precorrin-2 dehydrogenase / sirohydrochlorin ferrochelatase: cobA (B9N43_06110).
Precorrin 2 => Sirohydrochlorin. Precorrin 2 + NAD+ <=> Sirohydrochlorin + NADH + H+ (R03947, EC 1.3.1.76). Catalysed by uroporphyrin-III C-methyltransferase / precorrin-2 dehydrogenase / sirohydrochlorin ferrochelatase: cobA.
(S)-4-Amino-5-oxopentanoate => 5-Aminolevulinate. 5-Aminolevulinate <=> (S)-4-Amino-5-oxopentanoate (R02272, EC 5.4.3.8). Catalysed by glutamate-1-semialdehyde 2,1-aminomutase: hemL (B9N43_11305).
Coproporphyrinogen III => Protoporphyrinogen IX. Coproporphyrinogen III + 2 S-Adenosyl-L-methionine <=> Protoporphyrinogen IX + 2 CO2 + 2 L-Methionine + 2 5'-Deoxyadenosine (R06895, EC 1.3.98.3). Catalysed by oxygen-independent coproporphyrinogen III oxidase: hemN (B9N43_07490).
GTP => 2,5-Diamino-6-(5-phospho-D-ribosylamino)pyrimidin-4(3H)-one. GTP + 4 H2O <=> Formate + 2,5-Diamino-6-(5-phospho-D-ribosylamino)pyrimidin-4(3H)-one + 2 Orthophosphate (R00425, EC 3.5.4.25). Catalysed by 3,4-dihydroxy 2-butanone 4-phosphate synthase / GTP cyclohydrolase II: ribB (B9N43_12010).
2,5-Diamino-6-(5-phospho-D-ribosylamino)pyrimidin-4(3H)-one => 5-Amino-6-(5'-phosphoribosylamino)uracil. 2,5-Diamino-6-(5-phospho-D-ribosylamino)pyrimidin-4(3H)-one + H2O <=> 5-Amino-6-(5'-phosphoribosylamino)uracil + Ammonia (R03459, EC 3.5.4.26). Catalysed by diaminohydroxyphosphoribosylaminopyrimidine deaminase / 5-amino-6-(5-phosphoribosylamino)uracil reductase: ribD (B9N43_14540).
5-Amino-6-(5'-phosphoribosylamino)uracil => 5-Amino-6-(5'-phospho-D-ribitylamino)uracil. 5-Amino-6-(5'-phospho-D-ribitylamino)uracil + NADP+ <=> 5-Amino-6-(5'-phosphoribosylamino)uracil + NADPH + H+ (R03458, EC 1.1.1.193). Catalysed by diaminohydroxyphosphoribosylaminopyrimidine deaminase / 5-amino-6-(5-phosphoribosylamino)uracil reductase: ribD.
D-Ribulose 5-phosphate => L-3,4-Dihydroxybutan-2-one 4-phosphate. D-Ribulose 5-phosphate <=> L-3,4-Dihydroxybutan-2-one 4-phosphate + Formate (R07281, EC 4.1.99.12). Catalysed by 3,4-dihydroxy 2-butanone 4-phosphate synthase / GTP cyclohydrolase II: ribB.
Aminoimidazole ribotide => 4-Amino-2-methyl-5-(phosphooxymethyl)pyrimidine. Aminoimidazole ribotide + S-Adenosyl-L-methionine <=> 4-Amino-2-methyl-5-(phosphooxymethyl)pyrimidine + 5'-Deoxyadenosine + L-Methionine + Formate + CO (R03472, EC 4.1.99.17). Catalysed by phosphomethylpyrimidine synthase: B9N43_09930.
Thiamin monophosphate => Thiamin diphosphate. ATP + Thiamin monophosphate <=> ADP + Thiamin diphosphate (R00617, EC 2.7.4.16). Catalysed by thiamine-monophosphate kinase: thiL (B9N43_12025).
Cob(II)yrinate a,c diamide => Adenosyl cobyrinate a,c diamide. 2 ATP + 2 Cob(II)yrinate a,c diamide + [Reduced NADPH---hemoprotein reductase] <=> 2 Triphosphate + 2 Adenosyl cobyrinate a,c diamide + [Oxidized NADPH---hemoprotein reductase] (R12184, EC 2.5.1.17). Catalysed by cob(I)alamin adenosyltransferase: cobO (B9N43_10430), cobO (B9N43_11100).
Dimethylbenzimidazole => N1-(5-Phospho-alpha-D-ribosyl)-5,6-dimethylbenzimidazole. Nicotinate D-ribonucleotide + Dimethylbenzimidazole <=> Nicotinate + N1-(5-Phospho-alpha-D-ribosyl)-5,6-dimethylbenzimidazole + H+ (R04148, EC 2.4.2.21). Catalysed by nicotinate-nucleotide--dimethylbenzimidazole phosphoribosyltransferase: cobT (B9N43_10275), cobT (B9N43_16605).
N1-(5-Phospho-alpha-D-ribosyl)-5,6-dimethylbenzimidazole => alpha-Ribazole. N1-(5-Phospho-alpha-D-ribosyl)-5,6-dimethylbenzimidazole + H2O <=> alpha-Ribazole + Orthophosphate (R04594, EC 3.1.3.73). Catalysed by alpha-ribazole phosphatase: cobC (B9N43_14120).
Quinolinate => Nicotinate D-ribonucleotide. Nicotinate D-ribonucleotide + Diphosphate + CO2 <=> Quinolinate + 5-Phospho-alpha-D-ribose 1-diphosphate (R03348, EC 2.4.2.19). Catalysed by nicotinate-nucleotide pyrophosphorylase (carboxylating): B9N43_04210.
Sirohydrochlorin => Siroheme. Siroheme + 2 H+ <=> Fe2+ + Sirohydrochlorin (R02864, EC 4.99.1.4). Catalysed by uroporphyrin-III C-methyltransferase / precorrin-2 dehydrogenase / sirohydrochlorin ferrochelatase: cobA.
6-(Hydroxymethyl)-7,8-dihydropterin => Dihydropteroate. 6-(Hydroxymethyl)-7,8-dihydropterin + 4-Aminobenzoate <=> Dihydropteroate + H2O (R03066, EC 2.5.1.15). Catalysed by dihydropteroate synthase: folP (B9N43_04985).
6-Hydroxymethyl-7,8-dihydropterin diphosphate => Dihydropteroate. 6-Hydroxymethyl-7,8-dihydropterin diphosphate + 4-Aminobenzoate <=> Diphosphate + Dihydropteroate (R03067, EC 2.5.1.15). Catalysed by dihydropteroate synthase: folP.
Dihydropteroate => Dihydrofolate. ATP + Dihydropteroate + L-Glutamate <=> ADP + Orthophosphate + Dihydrofolate (R02237, EC 6.3.2.12, 6.3.2.17). Catalysed by dihydrofolate synthase / folylpolyglutamate synthase: B9N43_07565.
D-Glucose 1-phosphate => UDP-glucose. UTP + D-Glucose 1-phosphate <=> Diphosphate + UDP-glucose (R00289, EC 2.7.7.9). Catalysed by UTP--glucose-1-phosphate uridylyltransferase: galU (B9N43_05775).
O-Phospho-4-hydroxy-L-threonine => 2-Amino-3-oxo-4-phosphonooxybutyrate. O-Phospho-4-hydroxy-L-threonine + NAD+ <=> 2-Amino-3-oxo-4-phosphonooxybutyrate + NADH + H+ (R05681, EC 1.1.1.262). Catalysed by 4-hydroxythreonine-4-phosphate dehydrogenase: pdxA (B9N43_08490).
2-Amino-3-oxo-4-phosphonooxybutyrate => 3-Amino-2-oxopropyl phosphate. 2-Amino-3-oxo-4-phosphonooxybutyrate <=> 3-Amino-2-oxopropyl phosphate + CO2 (R07406, EC 1.1.1.262). Catalysed by 4-hydroxythreonine-4-phosphate dehydrogenase: pdxA.
3-Methyl-2-oxobutanoic acid => 2-Dehydropantoate. 5,10-Methylenetetrahydrofolate + 3-Methyl-2-oxobutanoic acid + H2O <=> Tetrahydrofolate + 2-Dehydropantoate (R01226, EC 2.1.2.11). Catalysed by 3-methyl-2-oxobutanoate hydroxymethyltransferase: panB (B9N43_07415).
Pantetheine 4'-phosphate => Dephospho-CoA. ATP + Pantetheine 4'-phosphate <=> Diphosphate + Dephospho-CoA (R03035, EC 2.7.7.3). Catalysed by pantetheine-phosphate adenylyltransferase: B9N43_12680.
L-Glutamine => Carbamoyl phosphate. 2 ATP + L-Glutamine + HCO3- + H2O <=> 2 ADP + Orthophosphate + L-Glutamate + Carbamoyl phosphate (R00575, EC 6.3.5.5). Catalysed by carbamoyl-phosphate synthase large subunit: carB (B9N43_05015).
Orotidine 5'-phosphate => UMP. Orotidine 5'-phosphate <=> UMP + CO2 (R00965, EC 4.1.1.23). Catalysed by orotidine-5'-phosphate decarboxylase: pyrF (B9N43_05395).
GTP => (8S)-3',8-Cyclo-7,8-dihydroguanosine 5'-triphosphate. GTP + S-Adenosyl-L-methionine + Reduced acceptor <=> (8S)-3',8-Cyclo-7,8-dihydroguanosine 5'-triphosphate + 5'-Deoxyadenosine + L-Methionine + Acceptor (R09394, EC 4.1.99.22). Catalysed by GTP 3',8-cyclase: moaA (B9N43_02840).
(8S)-3',8-Cyclo-7,8-dihydroguanosine 5'-triphosphate => Precursor Z. (8S)-3',8-Cyclo-7,8-dihydroguanosine 5'-triphosphate + H2O <=> Precursor Z + Diphosphate (R11372, EC 4.6.1.17). Catalysed by cyclic pyranopterin monophosphate synthase: moaC (B9N43_01660).
8-Amino-7-(carboxyamino)nonanoate => Dethiobiotin. 8-Amino-7-(carboxyamino)nonanoate + ATP <=> Dethiobiotin + ADP + Orthophosphate (R12934, EC 6.3.3.3). Catalysed by dethiobiotin synthetase: bioD.
UTP => CTP. ATP + UTP + Ammonia <=> ADP + Orthophosphate + CTP (R00571, EC 6.3.4.2). Catalysed by CTP synthase: pyrG (B9N43_02320).
UTP => CTP. ATP + UTP + L-Glutamine + H2O <=> ADP + Orthophosphate + CTP + L-Glutamate (R00573, EC 6.3.4.2). Catalysed by CTP synthase: pyrG.
Tetrahydrofolate => 5,10-Methylenetetrahydrofolate. 5,10-Methylenetetrahydrofolate + Glycine + H2O <=> Tetrahydrofolate + L-Serine (R00945, EC 2.1.2.1). Catalysed by glycine hydroxymethyltransferase: glyA (B9N43_09610), glyA (B9N43_10330), glyA (B9N43_14530).
Siroheme => 12,18-Didecarboxysiroheme. Siroheme <=> 12,18-Didecarboxysiroheme + 2 CO2 (R12000, EC 4.1.1.111). Catalysed by siroheme decarboxylase: B9N43_08025.
L-Glutamate => gamma-L-Glutamyl-L-cysteine. ATP + L-Glutamate + L-Cysteine <=> ADP + Orthophosphate + gamma-L-Glutamyl-L-cysteine (R00894, EC 6.3.2.2). Catalysed by glutamate---cysteine ligase: gshA (B9N43_11975).
Heme => Heme O. Heme + H2O + trans,trans-Farnesyl diphosphate <=> Heme O + Diphosphate (R07411, EC 2.5.1.141). Catalysed by heme o synthase: cyoE (B9N43_08220).
Heme O => Heme A. Heme O + H2O + 2 Acceptor <=> Heme A + 2 Reduced acceptor (R07412, EC 1.17.99.9). Catalysed by heme a synthase: B9N43_08200.
7,8-Dihydroneopterin 3'-triphosphate => 6-Pyruvoyltetrahydropterin. 7,8-Dihydroneopterin 3'-triphosphate <=> 6-Pyruvoyltetrahydropterin + Triphosphate (R04286, EC 4.2.3.12). Catalysed by 6-pyruvoyltetrahydropterin/6-carboxytetrahydropterin synthase: queD (B9N43_05655).
Tetrahydrofolate <=> THF-L-glutamate. ATP + Tetrahydrofolate + L-Glutamate <=> ADP + Orthophosphate + THF-L-glutamate (R00942, EC 6.3.2.17). Catalysed by dihydrofolate synthase / folylpolyglutamate synthase: B9N43_07565.
UDP-glucuronate <=> UDP-D-galacturonate (R01385, EC 5.1.3.6). Catalysed by UDP-glucuronate 4-epimerase: B9N43_11565.
Enzyme N6-(dihydrolipoyl)lysine <=> Enzyme N6-(lipoyl)lysine. Enzyme N6-(dihydrolipoyl)lysine + NAD+ <=> Enzyme N6-(lipoyl)lysine + NADH + H+ (R07618, EC 1.8.1.4). Catalysed by dihydrolipoyl dehydrogenase: lpdA (B9N43_01520), lpdA (B9N43_03830).
Cob(I)alamin => Cobamide coenzyme. ATP + Cob(I)alamin <=> Triphosphate + Cobamide coenzyme (R01492, EC 2.5.1.17). Catalysed by cob(I)alamin adenosyltransferase: cobO.
THF-polyglutamate <=> THF-polyglutamate. ATP + THF-polyglutamate(n) + L-Glutamate <=> ADP + Orthophosphate + THF-polyglutamate(n+1) (R04241, EC 6.3.2.17). Catalysed by dihydrofolate synthase / folylpolyglutamate synthase: B9N43_07565.

Other genes on the map
folK (B9N43_07405): 2-amino-4-hydroxy-6-hydroxymethyldihydropteridine diphosphokinase [K00950; EC 2.7.6.3]

Modules complete in this genome
Pantothenate biosynthesis, valine/L-aspartate => pantothenate (M00119)
Coenzyme A biosynthesis, pantothenate => CoA (M00120)
Heme biosynthesis, plants and bacteria, glutamate => heme (M00121)
Cobalamin biosynthesis, cobyrinate a,c-diamide => cobalamin (M00122)
Biotin biosynthesis, pimeloyl-ACP/CoA => biotin (M00123)
Pimeloyl-ACP biosynthesis, BioC-BioH pathway, malonyl-ACP => pimeloyl-ACP (M00572)
Lipoic acid biosynthesis, plants and bacteria, octanoyl-ACP => dihydrolipoyl-E2/H (M00881)
